One subsystem of Pseudomonas putida KT2440 (brsynth/rptools), a genome-scale metabolic model of Pseudomonas putida KT2440: 9 reactions and 10 genes.

- 3-phospho-D-glycerate <=> 2-phospho-D-glycerate in the cytoplasm. R435A649E (EC 5.4.2.1, 5.4.2.11, 5.4.2.12), encoded by GPMI_PSEPK.
- 2-phospho-D-glycerate <=> H2O + phosphoenolpyruvate in the cytoplasm. RD3DAA704 (EC 4.2.1.11), encoded by ENO_PSEPK.
- H(+) + ADP + phosphoenolpyruvate => pyruvate + ATP in the cytoplasm. RC978DBA (EC 2.7.1.40), encoded by Q88EZ9_PSEPK or Q88N54_PSEPK.
- H2O + pyruvate + ATP => 2 H(+) + AMP + phosphoenolpyruvate + phosphate in the cytoplasm. R269FD9C3 (EC 2.7.9.2), encoded by Q88L53_PSEPK.
- ATP + D-glucose => H(+) + D-glucopyranose 6-phosphate + ADP in the cytoplasm. R63B5848B (EC 2.7.1.1, 2.7.1.2), encoded by Q88P42_PSEPK.
- D-fructose 1,6-bisphosphate <=> D-glyceraldehyde 3-phosphate + dihydroxyacetone phosphate in the cytoplasm. RAFECFB27 (EC 4.1.2.13), encoded by Q88D67_PSEPK.
- H(+) + NADH + 3-phospho-D-glyceroyl phosphate <=> D-glyceraldehyde 3-phosphate + NAD(+) + phosphate in the cytoplasm. R95BAE1CE (EC 1.2.1.12, 1.2.1.59), encoded by Q88P44_PSEPK.
- D-glyceraldehyde 3-phosphate <=> dihydroxyacetone phosphate in the cytoplasm. R9FED80B1 (EC 5.3.1.1), encoded by TPIS_PSEPK.
- 3-phospho-D-glycerate + ATP <=> 3-phospho-D-glyceroyl phosphate + ADP in the cytoplasm. RFDE90BF1 (EC 2.7.2.3), encoded by PGK_PSEPK.

Genes: Q88L53_PSEPK, GPMI_PSEPK, Q88P42_PSEPK, Q88P44_PSEPK, TPIS_PSEPK, Q88D67_PSEPK, Q88EZ9_PSEPK, Q88N54_PSEPK, ENO_PSEPK, PGK_PSEPK

Subsystem: seed:Glycolysis and Gluconeogenesis/Glucose to Glycerate3P